AGORA 1.03 Roseburia inulinivorans DSM 16841: Cholesterol metabolism
Organism: Roseburia inulinivorans DSM 16841
3 reactions and 2 genes.

reaction | equation | compartment | EC | gene rule | PMID
DMATT: Dimethylallyltranstransferase | Dimethylallyl diphosphate + Isopentenyl diphosphate -> Geranyl diphosphate + Diphosphate | cytosol | 2.5.1.1 | 622312.4.peg.2476 | -
GRTT: Geranyltranstransferase | Geranyl diphosphate + Isopentenyl diphosphate -> Farnesyl diphosphate + Diphosphate | cytosol | 2.5.1.10 | 622312.4.peg.2476 | -
FRTT: Farnesyltranstransferase | Farnesyl diphosphate + Isopentenyl diphosphate -> 2-trans,6-trans,10-trans-geranylgeranyl diphosphate(3-) + Diphosphate | cytosol | 2.5.1.29 | 622312.4.peg.720 | -

Genes: 622312.4.peg.2476, 622312.4.peg.720